One subsystem of KBase model GCF_000014425.1, a genome-scale metabolic model of Lactobacillus gasseri ATCC 33323 = JCM 1131: 6 reactions and 1 gene.
The model file names no subsystems; reactions are grouped by the subsystem or pathway that their identifiers have in BiGG, VMH, KEGG or MetaCyc, so a group may be only a fragment of its pathway.

- 2-Oxoglutarate + N-acetyl-LL-2,6-diaminopimelate <-> L-Glutamate + L-2-Acetamido-6-oxopimelate in the cytosol. Acetyl-L,L-diaminopimelate aminotransferase (EC 2.6.1.-), encoded by LGAS_RS05540.
- L-2-Amino-6-oxopimelate -> H2O + H+ + tetrahydrodipicolinate in the cytosol. rxn03012 (EC 3.5.99.-), no gene assigned.
- NADPH + H+ + Dihydrodipicolinate -> NADP + tetrahydrodipicolinate in the cytosol. 2,3,4,5-Tetrahydrodipicolinate:NADP+ oxidoreductase (EC 1.3.1.26), no gene assigned.
- ATP + meso-2,6-Diaminopimelate + UDP-N-acetylmuramoyl-L-alanyl-D-glutamate -> ADP + Phosphate + H+ + UDP-N-acetylmuramoyl-L-alanyl-D-gamma-glutamyl-meso-2-6-diaminopimelate in the cytosol. UDP-N-acetylmuramoyl-L-alanyl-D-glutamate:(L)-meso-2,6-diaminoheptanedioate gamma-ligase (ADP-forming) (EC 6.3.2.13), no gene assigned.
- ATP + Ala-Ala + UDP-N-acetylmuramoyl-L-alanyl-D-gamma-glutamyl-meso-2-6-diaminopimelate -> ADP + Phosphate + H+ + UDP-N-acetylmuramoyl-L-alanyl-D-glutamyl-6-carboxy-L-lysyl-D-alanyl- D-alanine in the cytosol. UDP-N-acetylmuramoyl-L-alanyl-D-glutamyl-meso-2,6-diaminoheptanedioate:D-alanyl-D-alanine ligase(ADP-forming) (EC 6.3.2.10, 6.3.2.15), no gene assigned.
- H+ + meso-2,6-Diaminopimelate -> CO2 + L-Lysine in the cytosol. meso-2,6-diaminoheptanedioate carboxy-lyase (L-lysine-forming) (EC 4.1.1.20), no gene assigned.

Subsystem: Lysine biosynthesis